One subsystem of EMBL GEMs Dehalobacterium formicoaceticum DMC, a genome-scale metabolic model of Dehalobacterium formicoaceticum DMC: 6 reactions and 1 gene.
The model file names no subsystems; reactions are grouped by the subsystem or pathway that their identifiers have in BiGG, VMH, KEGG or MetaCyc, so a group may be only a fragment of its pathway.

1. 4 hydroxyphenylacetate 3 monooxygenase nadh, EC 1.14.14.9
   H+ + NADH + O2 + 4-Hydroxyphenylacetate → H2O + NAD+ + 3-4-Dihydroxyphenylacetate  (cytosol)

2. 3 4 dihydroxyphenylacetate 2 3 dioxygenase, EC 1.13.11.15
   O2 + 3-4-Dihydroxyphenylacetate → H+ + 2-Hydroxy-5-carboxymethylmuconate-Semialdehyde  (cytosol)

3. 4 carboxy 2 hydroxymuconate 6 semialdehyde dehydrogenase, EC 1.2.1.60
   H2O + NAD+ + 2-Hydroxy-5-carboxymethylmuconate-Semialdehyde → 2 H+ + NADH + 5-Carboxymethyl-2-hydroxymuconate  (cytosol)

4. 5 carboxy 2 oxohept 3 enedioate decarboxylation
   H+ + 5-Carboxy-2-oxohept-3-enedioate → CO2 + 2-Hydroxyhepta-2-4-dienedioate  (cytosol)
   Genes: WP_089611158.1

5. 2hh24dd hydratase
   H2O + 2-Hydroxyhepta-2-4-dienedioate → 4-Hydroxy-2-ketopimelate  (cytosol)

6. 4h2kpi Lyase, EC 4.1.2.52
   4-Hydroxy-2-ketopimelate → Pyruvate + Succinic semialdehyde  (cytosol)

Subsystem: 4 hydroxyphenylacetate catabolism